Cardiolipin Biosynthesis CL(22:5(7Z,10Z,13Z,16Z,19Z)/20:4(5Z,8Z,11Z,14Z)/22:6(4Z,7Z,10Z,13Z,16Z,19Z)/22:6(4Z,7Z,10Z,13Z,16Z,19Z)) (SMP0072538, PW073554)

Organism: Mus musculus
Category: Metabolic

Summary
Cardiolipin (CL) is an important component of the inner mitochondrial membrane where it constitutes about 20% of the total lipid composition. It is essential for the optimal function of numerous enzymes that are involved in mitochondrial energy metabolism (Wikipedia). Cardiolipin biosynthesis occurs mainly in the mitochondria, but there also exists an alternative synthesis route for CDP-diacylglycerol that takes place in the endoplasmic reticulum. This second route may supplement this pathway. All membrane-localized enzymes are coloured dark green in the image. First, dihydroxyacetone phosphate (or glycerone phosphate) from glycolysis is used by the cytosolic enzyme glycerol-3-phosphate dehydrogenase [NAD(+)] to synthesize sn-glycerol 3-phosphate. Second, the mitochondrial outer membrane enzyme glycerol-3-phosphate acyltransferase esterifies an acyl-group to the sn-1 position of sn-glycerol 3-phosphate to form 1-acyl-sn-glycerol 3-phosphate (lysophosphatidic acid or LPA). Third, the enzyme 1-acyl-sn-glycerol-3-phosphate acyltransferase converts LPA into phosphatidic acid (PA or 1,2-diacyl-sn-glycerol 3-phosphate) by esterifying an acyl-group to the sn-2 position of the glycerol backbone. PA is then transferred to the inner mitochondrial membrane to continue cardiolipin synthesis. Fourth, magnesium-dependent phosphatidate cytidylyltransferase catalyzes the conversion of PA into CDP-diacylglycerol. Fifth, CDP-diacylglycerol--glycerol-3-phosphate 3-phosphatidyltransferase synthesizes phosphatidylglycerophosphate (PGP). Sixth, phosphatidylglycerophosphatase and protein-tyrosine phosphatase dephosphorylates PGP to form phosphatidylglycerol (PG). Last, cardiolipin synthase catalyzes the synthesis of cardiolipin by transferring a phosphatidyl group from a second CDP-diacylglycerol to PG. It requires a divalent metal cation cofactor.

Reactions
1. NADH + Dihydroxyacetone phosphate + Hydrogen Ion => NAD + Glycerol 3-phosphate; catalysed by Glycerol-3-phosphate dehydrogenase [NAD(+)], cytoplasmic (Gpd1)
2. Clupanodonoyl-CoA + Glycerol 3-phosphate => Coenzyme A + LPA(22:5(7Z,10Z,13Z,16Z,19Z)/0:0); catalysed by Glycerol-3-phosphate acyltransferase 1, mitochondrial (Gpam)
3. Arachidonyl-CoA + LPA(22:5(7Z,10Z,13Z,16Z,19Z)/0:0) => Coenzyme A + PA(22:5(7Z,10Z,13Z,16Z,19Z)/20:4(5Z,8Z,11Z,14Z)); catalysed by 1-acyl-sn-glycerol-3-phosphate acyltransferase epsilon (Agpat5)
4. Transport: PA(22:5(7Z,10Z,13Z,16Z,19Z)/20:4(5Z,8Z,11Z,14Z)) [Mitochondrial Outer Membrane] => PA(22:5(7Z,10Z,13Z,16Z,19Z)/20:4(5Z,8Z,11Z,14Z)) [Mitochondrial Inner Membrane]
5. Cytidine triphosphate + PA(22:5(7Z,10Z,13Z,16Z,19Z)/20:4(5Z,8Z,11Z,14Z)) => CDP-DG(22:5(7Z,10Z,13Z,16Z,19Z)/20:4(5Z,8Z,11Z,14Z)) + Pyrophosphate; catalysed by Phosphatidate cytidylyltransferase 2 (Cds2); EC 2.7.7.41
6. CDP-DG(22:5(7Z,10Z,13Z,16Z,19Z)/20:4(5Z,8Z,11Z,14Z)) + Glycerol 3-phosphate => Cytidine monophosphate + PGP(22:5(7Z,10Z,13Z,16Z,19Z)/20:4(5Z,8Z,11Z,14Z)); catalysed by CDP-diacylglycerol--glycerol-3-phosphate 3-phosphatidyltransferase, mitochondrial (Pgs1); EC 2.7.8.5
7. Water + PGP(22:5(7Z,10Z,13Z,16Z,19Z)/20:4(5Z,8Z,11Z,14Z)) => PG(22:5(7Z,10Z,13Z,16Z,19Z)/20:4(5Z,8Z,11Z,14Z)) + Phosphate; catalysed by Phosphatidylglycerophosphatase and protein-tyrosine phosphatase 1 (Ptpmt1)
8. PG(22:5(7Z,10Z,13Z,16Z,19Z)/20:4(5Z,8Z,11Z,14Z)) + CDP-DG(22:6(4Z,7Z,10Z,13Z,16Z,19Z)/22:6(4Z,7Z,10Z,13Z,16Z,19Z)) => Cytidine monophosphate + CL(22:5(7Z,10Z,13Z,16Z,19Z)/20:4(5Z,8Z,11Z,14Z)/22:6(4Z,7Z,10Z,13Z,16Z,19Z)/22:6(4Z,7Z,10Z,13Z,16Z,19Z)); catalysed by Cardiolipin synthase (CMP-forming) (Crls1)

Linked pathways
Glycolysis via Dihydroxyacetone phosphate

Proteins
Glycerol-3-phosphate acyltransferase 1, mitochondrial (Gpam, Q61586); Phosphatidylglycerophosphatase and protein-tyrosine phosphatase 1 (Ptpmt1, Q66GT5); CDP-diacylglycerol--glycerol-3-phosphate 3-phosphatidyltransferase, mitochondrial (Pgs1, Q8BHF7); Phosphatidate cytidylyltransferase 2 (Cds2, Q99L43); 1-acyl-sn-glycerol-3-phosphate acyltransferase epsilon (Agpat5, Q9D1E8); Cardiolipin synthase (CMP-forming) (Crls1, Q80ZM8); Glycerol-3-phosphate dehydrogenase [NAD(+)], cytoplasmic (Gpd1, P13707)

Metabolites
Arachidonyl-CoA; CDP-DG(22:5(7Z,10Z,13Z,16Z,19Z)/20:4(5Z,8Z,11Z,14Z)); CDP-DG(22:6(4Z,7Z,10Z,13Z,16Z,19Z)/22:6(4Z,7Z,10Z,13Z,16Z,19Z)); CL(22:5(7Z,10Z,13Z,16Z,19Z)/20:4(5Z,8Z,11Z,14Z)/22:6(4Z,7Z,10Z,13Z,16Z,19Z)/22:6(4Z,7Z,10Z,13Z,16Z,19Z)); Clupanodonoyl-CoA; Coenzyme A; Cytidine monophosphate; Cytidine triphosphate; Dihydroxyacetone phosphate; Glycerol 3-phosphate; Hydrogen Ion; LPA(22:5(7Z,10Z,13Z,16Z,19Z)/0:0); NAD; NADH; PA(22:5(7Z,10Z,13Z,16Z,19Z)/20:4(5Z,8Z,11Z,14Z)); PG(22:5(7Z,10Z,13Z,16Z,19Z)/20:4(5Z,8Z,11Z,14Z)); PGP(22:5(7Z,10Z,13Z,16Z,19Z)/20:4(5Z,8Z,11Z,14Z)); Phosphate; Pyrophosphate; Water